long-chain fatty acid activation in an organism or community that the file does not name
Subsystem of agita_genomic (mishakula-group/Dechloromonas_agitata_GSM), a genome-scale metabolic model of an organism or community that the file does not name. It holds 22 reactions and 2 genes.

1. Butanoate:CoA ligase (AMP-forming), EC 6.2.1.3
   ATP-c0 + CoA-c0 + Butyrate => PPi-c0 + H+-c0 + AMP-c0 + Butyryl-CoA-c0  (cytosol)
   Genes: NZ_KI912532_1_2278586_2280244 or NZ_KI912532_1_615450_613840

2. fatty-acid--CoA ligase (Iso-C16:1), EC 6.2.1.3
   ATP-c0 + CoA-c0 + Fatty acid (Iso-C16-c0 <=> PPi-c0 + H+-c0 + AMP-c0 + Iso-C16:1 CoA  (cytosol)
   Genes: NZ_KI912532_1_2278586_2280244 or NZ_KI912532_1_615450_613840

3. fatty-acid--CoA ligase (anteiso-C17:1), EC 6.2.1.3
   ATP-c0 + CoA-c0 + Fatty acid (Anteiso-C17-c0 <=> PPi-c0 + H+-c0 + AMP-c0 + Anteiso-C17:1 CoA  (cytosol)
   Genes: NZ_KI912532_1_2278586_2280244 or NZ_KI912532_1_615450_613840

4. fatty-acid--CoA ligase (Iso-C17:1), EC 6.2.1.3
   ATP-c0 + CoA-c0 + Fatty acid (Iso-C17-c0 <=> PPi-c0 + H+-c0 + AMP-c0 + Iso-C17:1 CoA  (cytosol)
   Genes: NZ_KI912532_1_2278586_2280244 or NZ_KI912532_1_615450_613840

5. Palmitate:CoA ligase (AMP-forming), EC 6.2.1.3
   ATP-c0 + CoA-c0 + Palmitate-c0 => PPi-c0 + H+-c0 + AMP-c0 + Palmitoyl-CoA-c0  (cytosol)
   Genes: NZ_KI912532_1_2278586_2280244 or NZ_KI912532_1_615450_613840

6. FACOAL170(anteiso), EC 6.2.1.3
   ATP-c0 + CoA-c0 + fa12 => PPi-c0 + AMP-c0 + fa12coa  (cytosol)
   Genes: NZ_KI912532_1_2278586_2280244 or NZ_KI912532_1_615450_613840

7. FACOAL170(ISO), EC 6.2.1.3
   ATP-c0 + CoA-c0 + fa11 => PPi-c0 + AMP-c0 + fa11coa  (cytosol)
   Genes: NZ_KI912532_1_2278586_2280244 or NZ_KI912532_1_615450_613840

8. acyl-coenzyme A ligase, EC 6.2.1.3
   ATP-c0 + CoA-c0 + Myristic acid => PPi-c0 + H+-c0 + AMP-c0 + Myristoyl-CoA-c0  (cytosol)
   Genes: NZ_KI912532_1_2278586_2280244 or NZ_KI912532_1_615450_613840

9. fatty-acid-CoA ligase (decanoate transport via vectoral Co-A coupling), EC 6.2.1.3
   ATP-c0 [cytosol] + CoA-c0 [cytosol] + H+-e0 [extracellular] + Decanoate [extracellular] => PPi-c0 [cytosol] + 2 H+-c0 [cytosol] + AMP-c0 [cytosol] + Decanoyl-CoA-c0 [cytosol]
   Genes: NZ_KI912532_1_2278586_2280244 or NZ_KI912532_1_615450_613840

10. fatty-acid-CoA ligase (dodecanoate transport via vectoral Co-A coupling), EC 6.2.1.3
   ATP-c0 [cytosol] + CoA-c0 [cytosol] + H+-e0 [extracellular] + ddca [extracellular] => PPi-c0 [cytosol] + 2 H+-c0 [cytosol] + AMP-c0 [cytosol] + Lauroyl-CoA-c0 [cytosol]
   Genes: NZ_KI912532_1_2278586_2280244 or NZ_KI912532_1_615450_613840

11. fatty-acid-CoA ligase (tetradecanoate transport via vectoral Co-A coupling), EC 6.2.1.3
   ATP-c0 [cytosol] + CoA-c0 [cytosol] + H+-e0 [extracellular] + Myristic acid [extracellular] => PPi-c0 [cytosol] + 2 H+-c0 [cytosol] + AMP-c0 [cytosol] + Myristoyl-CoA-c0 [cytosol]
   Genes: NZ_KI912532_1_2278586_2280244 or NZ_KI912532_1_615450_613840

12. fatty-acid-CoA ligase (tetradecenoate transport via vectoral Co-A coupling), EC 6.2.1.3
   ATP-c0 [cytosol] + CoA-c0 [cytosol] + H+-e0 [extracellular] + tetradecenoate [extracellular] => PPi-c0 [cytosol] + H+-c0 [cytosol] + AMP-c0 [cytosol] + Tetradecenoyl-CoA [cytosol]
   Genes: NZ_KI912532_1_2278586_2280244 or NZ_KI912532_1_615450_613840

13. fatty-acid-CoA ligase (hexadecanoate transport via vectoral Co-A coupling), EC 6.2.1.3
   ATP-c0 [cytosol] + CoA-c0 [cytosol] + H+-e0 [extracellular] + Palmitate-e0 [extracellular] => PPi-c0 [cytosol] + 2 H+-c0 [cytosol] + AMP-c0 [cytosol] + Palmitoyl-CoA-c0 [cytosol]
   Genes: NZ_KI912532_1_2278586_2280244 or NZ_KI912532_1_615450_613840

14. fatty-acid-CoA ligase (hexadecenoate transport via vectoral Co-A coupling), EC 6.2.1.3
   ATP-c0 [cytosol] + CoA-c0 [cytosol] + H+-e0 [extracellular] + hexadecenoate [extracellular] => PPi-c0 [cytosol] + H+-c0 [cytosol] + AMP-c0 [cytosol] + Hexadecenoyl-CoA [cytosol]
   Genes: NZ_KI912532_1_2278586_2280244 or NZ_KI912532_1_615450_613840

15. fatty-acid-CoA ligase (octadecanoate transport via vectoral Co-A coupling), EC 6.2.1.3
   ATP-c0 [cytosol] + CoA-c0 [cytosol] + H+-e0 [extracellular] + ocdca-e0 [extracellular] => PPi-c0 [cytosol] + 2 H+-c0 [cytosol] + AMP-c0 [cytosol] + strcoa-c0 [cytosol]
   Genes: NZ_KI912532_1_2278586_2280244 or NZ_KI912532_1_615450_613840

16. fatty-acid-CoA ligase (octadecenoate transport via vectoral Co-A coupling), EC 6.2.1.3
   ATP-c0 [cytosol] + CoA-c0 [cytosol] + H+-e0 [extracellular] + octadecenoate [extracellular] => PPi-c0 [cytosol] + H+-c0 [cytosol] + AMP-c0 [cytosol] + Octadecenoyl-CoA [cytosol]
   Genes: NZ_KI912532_1_2278586_2280244 or NZ_KI912532_1_615450_613840

17. fatty-acid-CoA ligase (hexanoate transport via vectoral Co-A coupling), EC 6.2.1.3
   ATP-c0 [cytosol] + CoA-c0 [cytosol] + H+-e0 [extracellular] + Hexanoate-e0 [extracellular] => PPi-c0 [cytosol] + 2 H+-c0 [cytosol] + AMP-c0 [cytosol] + Hexanoyl-CoA [cytosol]
   Genes: NZ_KI912532_1_2278586_2280244 or NZ_KI912532_1_615450_613840

18. fatty-acid-CoA ligase (octanoate transport via vectoral Co-A coupling), EC 6.2.1.3
   ATP-c0 [cytosol] + CoA-c0 [cytosol] + H+-e0 [extracellular] + octanoate-e0 [extracellular] => PPi-c0 [cytosol] + 2 H+-c0 [cytosol] + AMP-c0 [cytosol] + Octanoyl-CoA-c0 [cytosol]
   Genes: NZ_KI912532_1_2278586_2280244 or NZ_KI912532_1_615450_613840

19. octanoyl-CoA ligase, EC 6.2.1.3
   ATP-c0 + CoA-c0 + octanoate-c0 => PPi-c0 + H+-c0 + AMP-c0 + Octanoyl-CoA-c0  (cytosol)
   Genes: NZ_KI912532_1_2278586_2280244 or NZ_KI912532_1_615450_613840

20. acyl-coenzyme A ligase, EC 6.2.1.3
   ATP-c0 + CoA-c0 + ocdca-c0 => PPi-c0 + H+-c0 + AMP-c0 + strcoa-c0  (cytosol)
   Genes: NZ_KI912532_1_2278586_2280244 or NZ_KI912532_1_615450_613840

21. acyl-coenzyme A ligase, EC 6.2.1.3
   ATP-c0 + CoA-c0 + ddca => PPi-c0 + H+-c0 + AMP-c0 + Lauroyl-CoA-c0  (cytosol)
   Genes: NZ_KI912532_1_2278586_2280244 or NZ_KI912532_1_615450_613840

22. fatty-acid--CoA ligase (decanoate), peroxisomal, EC 6.2.1.3
   ATP-c0 + CoA-c0 + Decanoate => PPi-c0 + H+-c0 + AMP-c0 + Decanoyl-CoA-c0  (cytosol)
   Genes: NZ_KI912532_1_2278586_2280244 or NZ_KI912532_1_615450_613840